Peptide metabolism in Homo sapiens (part 1 of 2)
Subsystem of blankName (saracardoso/Metabolic_Models), a genome-scale metabolic model of Homo sapiens. It holds 242 reactions.

1. Metabolism (Formation/Degradation) of AlaArgCys
   2 H2O + Alanyl-Arginyl-Cysteine => alanine + arginine + cysteine  (cytosol) Closed in the default model.

2. Metabolism (Formation/Degradation) of ArgAlaAla
   arginine + D-alanyl-D-alanine => H2O + Arginyl-Alanyl-Alanine  (cytosol) Closed in the default model.

3. Metabolism (Formation/Degradation) of ArgGlyGly
   arginine + Glycyl-Glycine => H2O + Arginyl-Glycyl-Glycine  (cytosol) Closed in the default model.

4. Metabolism (Formation/Degradation) of AlaArgGly
   2 H2O + Alanyl-Arginyl-Glycine => alanine + arginine + glycine  (cytosol) Closed in the default model.

5. Metabolism (Formation/Degradation) of AlaAsnLeu
   2 H2O + Alanyl-Asparaginyl-Leucine => alanine + asparagine + leucine  (cytosol) Closed in the default model.

6. Metabolism (Formation/Degradation) of AlaGlyLys
   2 H2O + Alanyl-Glycyl-Lysine => alanine + glycine + lysine  (cytosol) Closed in the default model.

7. Metabolism (Formation/Degradation) of AlaHisAla
   2 H2O + Alanyl-Histidyl-Alanine => 2 alanine + histidine  (cytosol) Closed in the default model.

8. Metabolism (Formation/Degradation) of AlaLysThr
   2 H2O + Alanyl-Lysine-Threonine => alanine + lysine + threonine  (cytosol) Closed in the default model.

9. Metabolism (Formation/Degradation) of ArgAlaPhe
   2 H2O + Arginyl-Alanine-Phenylalanine => alanine + arginine + phenylalanine  (cytosol) Closed in the default model.

10. Metabolism (Formation/Degradation) of ArgAlaThr
   2 H2O + Arginyl-Alanyl-Threonine => alanine + arginine + threonine  (cytosol) Closed in the default model.

11. Metabolism (Formation/Degradation) of ArgArg
   H2O + Arginyl-Arginine => 2 arginine  (cytosol) Closed in the default model.

12. Metabolism (Formation/Degradation) of ArgArgLys
   2 H2O + Arginyl-Arginyl-Lysine => 2 arginine + lysine  (cytosol) Closed in the default model.

13. Metabolism (Formation/Degradation) of ArgArgMet
   2 H2O + Arginyl-Arginyl-Metheonine => 2 arginine + methionine  (cytosol) Closed in the default model.

14. Metabolism (Formation/Degradation) of ArgCysGly
   2 H2O + Arginyl-Cystinyl-Glycine => arginine + cysteine + glycine  (cytosol) Closed in the default model.

15. Metabolism (Formation/Degradation) of ArgCysSer
   2 H2O + Arginyl-Cystinyl-Serine => arginine + cysteine + serine  (cytosol) Closed in the default model.

16. Metabolism (Formation/Degradation) of ArgGluGlu
   2 H2O + Arginyl-Glutamyl-Glutamate => arginine + 2 glutamate  (cytosol) Closed in the default model.

17. Metabolism (Formation/Degradation) of ArgGluPro
   2 H2O + Arginyl-Glutamyl-Proline => arginine + glutamate + proline  (cytosol) Closed in the default model.

18. Metabolism (Formation/Degradation) of ArgHisThr
   2 H2O + Arginyl-Histidyl-Threonine => arginine + histidine + threonine  (cytosol) Closed in the default model.

19. Metabolism (Formation/Degradation) of ArgLeuPhe
   2 H2O + Arginyl-Leucyl-Phenylalanine => arginine + leucine + phenylalanine  (cytosol) Closed in the default model.

20. Metabolism (Formation/Degradation) of ArgLysAsp
   2 H2O + Arginyl-Lysyl-Aspartate => arginine + aspartate + lysine  (cytosol) Closed in the default model.

21. Metabolism (Formation/Degradation) of ArgPheArg
   2 H2O + Arginyl-Phenylalanine-Arginine => 2 arginine + phenylalanine  (cytosol) Closed in the default model.

22. Metabolism (Formation/Degradation) of ArgProMet
   2 H2O + Arginyl-Prolyl-Methionine => arginine + methionine + proline  (cytosol) Closed in the default model.

23. Metabolism (Formation/Degradation) of ArgProThr
   2 H2O + Arginyl-Prolyl-Threonine => arginine + proline + threonine  (cytosol) Closed in the default model.

24. Metabolism (Formation/Degradation) of ArgSerSer
   2 H2O + Arginyl-Seryl-Serine => arginine + 2 serine  (cytosol) Closed in the default model.

25. Metabolism (Formation/Degradation) of ArgtyrVal
   2 H2O + Argtyrval => arginine + tyrosine + valine  (cytosol) Closed in the default model.

26. Metabolism (Formation/Degradation) of ArgValCys
   2 H2O + Arginyl-Valyl-Cysteine => arginine + cysteine + valine  (cytosol) Closed in the default model.

27. Metabolism (Formation/Degradation) of ArgValTrp
   2 H2O + Arginyl-Valyl-Tryptophan => arginine + tryptophan + valine  (cytosol) Closed in the default model.

28. Metabolism (Formation/Degradation) of TrpGlyLeu
   tryptophan + Glycylleucine => H2O + Tryptophanyl-Glycyl-Leucine  (cytosol) Closed in the default model.

29. Metabolism (Formation/Degradation) of TrpGlyPhe
   tryptophan + Glycyl-Phenylalanine => H2O + Tryptophanyl-Glycyl-Phenylalanine  (cytosol) Closed in the default model.

30. Metabolism (Formation/Degradation) of TrpProGly
   tryptophan + L-Prolinylglycine => H+ + H2O + Tryptophanyl-Prolyl-Glycine  (cytosol) Closed in the default model.

31. Metabolism (Formation/Degradation) of AsnAsnArg
   2 H2O + Asparaginyl-Asparaginyl-Arginine => arginine + 2 asparagine  (cytosol) Closed in the default model.

32. Metabolism (Formation/Degradation) of AsnCysCys
   2 H2O + Asparaginyl-Cysteinyl-Cysteine => asparagine + 2 cysteine  (cytosol) Closed in the default model.

33. Metabolism (Formation/Degradation) of AsnMetPro
   2 H2O + Asparaginyl-Methionyl-Proline => asparagine + methionine + proline  (cytosol) Closed in the default model.

34. Metabolism (Formation/Degradation) of AsnPheAsp
   2 H2O + Asparaginyl-Phenylalanyl-Aspartate => asparagine + aspartate + phenylalanine  (cytosol) Closed in the default model.

35. Metabolism (Formation/Degradation) of AsnPheCys
   2 H2O + Asparaginyl-Phenylalanyl-Cysteine => asparagine + cysteine + phenylalanine  (cytosol) Closed in the default model.

36. Metabolism (Formation/Degradation) of AsntyrGly
   2 H2O + Asparaginyl-Tyrosyl-Glycine => asparagine + glycine + tyrosine  (cytosol) Closed in the default model.

37. Metabolism (Formation/Degradation) of AsntyrPhe
   2 H2O + Asparaginyl-Tyrosyl-Phenylalanine => asparagine + phenylalanine + tyrosine  (cytosol) Closed in the default model.

38. Metabolism (Formation/Degradation) of AsntyrThr
   2 H2O + Asparaginyl-Tyrosyl-Threonine => asparagine + threonine + tyrosine  (cytosol) Closed in the default model.

39. Metabolism (Formation/Degradation) of AspAlaArg
   2 H2O + Asparaginyl-Alanyl-Arginine => alanine + arginine + aspartate  (cytosol) Closed in the default model.

40. Metabolism (Formation/Degradation) of AspAsnGlu
   2 H2O + Aspartyl-Asparaginyl-Glutamate => asparagine + aspartate + glutamate  (cytosol) Closed in the default model.

41. Metabolism (Formation/Degradation) of AspGlu
   H2O + Aspartyl-Glutamate => aspartate + glutamate  (cytosol) Closed in the default model.

42. Metabolism (Formation/Degradation) of AspGluPro
   2 H2O + Aspartyl-Glutamyl-Proline => aspartate + glutamate + proline  (cytosol) Closed in the default model.

43. Metabolism (Formation/Degradation) of AspGluTrp
   2 H2O + Aspartyl-Glutamyl-Tryptophan => aspartate + glutamate + tryptophan  (cytosol) Closed in the default model.

44. Metabolism (Formation/Degradation) of AspHisCys
   2 H2O + Aspartyl-Histidyl-Cysteine => aspartate + cysteine + histidine  (cytosol) Closed in the default model.

45. Metabolism (Formation/Degradation) of AspHisPro
   2 H2O + Aspartyl-Histidyl-Proline => aspartate + histidine + proline  (cytosol) Closed in the default model.

46. Metabolism (Formation/Degradation) of AspLysGlu
   2 H2O + Aspartyl-Lysyl-Glutamate => aspartate + glutamate + lysine  (cytosol) Closed in the default model.

47. Metabolism (Formation/Degradation) of AspLysHis
   2 H2O + Aspartyl-Lysyl-Histidine => aspartate + histidine + lysine  (cytosol) Closed in the default model.

48. Metabolism (Formation/Degradation) of AspMetAsp
   2 H2O + Aspartyl-Methionyl-Aspartate => 2 aspartate + methionine  (cytosol) Closed in the default model.

49. Metabolism (Formation/Degradation) of AspProLys
   2 H2O + Aspartyl-Prolyl-Lysine => aspartate + lysine + proline  (cytosol) Closed in the default model.

50. Metabolism (Formation/Degradation) of AspValAsn
   2 H2O + Aspartyl-Valyl-Asparagine => asparagine + aspartate + valine  (cytosol) Closed in the default model.

51. Metabolism (Formation/Degradation) of CysAsnMet
   2 H2O + Cystyl-Asparaginyl-Methionine => asparagine + cysteine + methionine  (cytosol) Closed in the default model.

52. Metabolism (Formation/Degradation) of CysAspPhe
   2 H2O + Cystyl-Aspartyl-Phenylalanine => aspartate + cysteine + phenylalanine  (cytosol) Closed in the default model.

53. Metabolism (Formation/Degradation) of CysCys
   H2O + Cystyl-Cysteine => 2 cysteine  (cytosol) Closed in the default model.

54. Metabolism (Formation/Degradation) of CysGlnMet
   2 H2O + Cystyl-Glutaminyl-Methionine => cysteine + glutamine + methionine  (cytosol) Closed in the default model.

55. Metabolism (Formation/Degradation) of CysGluHis
   2 H2O + Cystyl-Glutamyl-Histidine => cysteine + glutamate + histidine  (cytosol) Closed in the default model.

56. Metabolism (Formation/Degradation) of CysGluTrp
   2 H2O + Cystyl-Glutamyl-Tryptophan => cysteine + glutamate + tryptophan  (cytosol) Closed in the default model.

57. Metabolism (Formation/Degradation) of CysLeuThr
   2 H2O + Cystyl-Leucyl-Threonine => cysteine + leucine + threonine  (cytosol) Closed in the default model.

58. Metabolism (Formation/Degradation) of CysSerMet
   2 H2O + Cystyl-Seryl-Methionine => cysteine + methionine + serine  (cytosol) Closed in the default model.

59. Metabolism (Formation/Degradation) of CystyrAsn
   2 H2O + Cystyl-Tyrosyl-Asparagine => asparagine + cysteine + tyrosine  (cytosol) Closed in the default model.

60. Metabolism (Formation/Degradation) of GlnAsnGln
   2 H2O + Glutaminyl-Asparaginyl-Glutamine => asparagine + 2 glutamine  (cytosol) Closed in the default model.

61. Metabolism (Formation/Degradation) of GlnHisHis
   2 H2O + Glutaminyl-Histidyl-Histidine => glutamine + 2 histidine  (cytosol) Closed in the default model.

62. Metabolism (Formation/Degradation) of GlnHisLys
   2 H2O + Glutaminyl-Histidyl-Lysine => glutamine + histidine + lysine  (cytosol) Closed in the default model.

63. Metabolism (Formation/Degradation) of GlnLysLys
   2 H2O + Glutaminyl-Lysyl-Lysine => glutamine + 2 lysine  (cytosol) Closed in the default model.

64. Metabolism (Formation/Degradation) of GlnLysTrp
   2 H2O + Glutaminyl-Lysyl-Tryptophan => glutamine + lysine + tryptophan  (cytosol) Closed in the default model.

65. Metabolism (Formation/Degradation) of GlnProGlu
   2 H2O + Glutaminyl-Prolyl-Glutamate => glutamate + glutamine + proline  (cytosol) Closed in the default model.

66. Metabolism (Formation/Degradation) of GlnTrpGlu
   2 H2O + Glutaminyl-Tryptophanyl-Glutamate => glutamate + glutamine + tryptophan  (cytosol) Closed in the default model.

67. Metabolism (Formation/Degradation) of GlntyrLeu
   2 H2O + Glutaminyl-Tyrosyl-Leucine => glutamine + leucine + tyrosine  (cytosol) Closed in the default model.

68. Metabolism (Formation/Degradation) of GluArgLeu
   2 H2O + Glutaminyl-Arginyl-Leucine => arginine + glutamate + leucine  (cytosol) Closed in the default model.

69. Metabolism (Formation/Degradation) of GluAsnLeu
   2 H2O + Glutaminyl-Asparaginyl-Leucine => asparagine + glutamate + leucine  (cytosol) Closed in the default model.

70. Metabolism (Formation/Degradation) of GluGlu
   H2O + Glutamyl-Glutamate => 2 glutamate  (cytosol) Closed in the default model.

71. Metabolism (Formation/Degradation) of GluIleLys
   2 H2O + Glutamyl-Isoleucyl-Lysine => glutamate + isoleucine + lysine  (cytosol) Closed in the default model.

72. Metabolism (Formation/Degradation) of GluLeu
   H2O + Glutamyl-Leucine => glutamate + leucine  (cytosol) Closed in the default model.

73. Metabolism (Formation/Degradation) of GluMet
   H2O + Glutamyl-Methionine => glutamate + methionine  (cytosol) Closed in the default model.

74. Metabolism (Formation/Degradation) of GluMetHis
   2 H2O + Glutamyl-Methioninyl-Histidine => glutamate + histidine + methionine  (cytosol) Closed in the default model.

75. Metabolism (Formation/Degradation) of GluThr
   H2O + Glutamyl-Threonine => glutamate + threonine  (cytosol) Closed in the default model.

76. Metabolism (Formation/Degradation) of GluThrLys
   2 H2O + Glutamyl-Threonyl-Lysine => glutamate + lysine + threonine  (cytosol) Closed in the default model.

77. Metabolism (Formation/Degradation) of GluTrpAla
   2 H2O + Glutamyl-Tryptophanyl-Alanine => alanine + glutamate + tryptophan  (cytosol) Closed in the default model.

78. Metabolism (Formation/Degradation) of GlyHisAsn
   2 H2O + Glycyl-Histidyl-Asparagine => asparagine + glycine + histidine  (cytosol) Closed in the default model.

79. Metabolism (Formation/Degradation) of GlyHisLys
   2 H2O + Glycyl-Histidyl-Lysine => glycine + histidine + lysine  (cytosol) Closed in the default model.

80. Metabolism (Formation/Degradation) of GlyLysCys
   2 H2O + Glycyl-Lysyl-Cysteine => cysteine + glycine + lysine  (cytosol) Closed in the default model.

81. Metabolism (Formation/Degradation) of GlyLysPhe
   2 H2O + Glycyl-Lysyl-Phenylalanine => glycine + lysine + phenylalanine  (cytosol) Closed in the default model.

82. Metabolism (Formation/Degradation) of GlytyrLys
   2 H2O + Glycyl-Tyrosyl-Lysine => glycine + lysine + tyrosine  (cytosol) Closed in the default model.

83. Metabolism (Formation/Degradation) of GlyValHis
   2 H2O + Glycyl-Valyl-Histidine => glycine + histidine + valine  (cytosol) Closed in the default model.

84. Metabolism (Formation/Degradation) of HisArgCys
   2 H2O + Histidyl-Arginyl-Cysteine => arginine + cysteine + histidine  (cytosol) Closed in the default model.

85. Metabolism (Formation/Degradation) of HisArgSer
   2 H2O + Histidyl-Arginyl-Serine => arginine + histidine + serine  (cytosol) Closed in the default model.

86. Metabolism (Formation/Degradation) of HisAsp
   H2O + Histidyl-Aspartate => aspartate + histidine  (cytosol) Closed in the default model.

87. Metabolism (Formation/Degradation) of HisCysCys
   2 H2O + Histidyl-Cystyl-Cysteine => 2 cysteine + histidine  (cytosol) Closed in the default model.

88. Metabolism (Formation/Degradation) of HisGlnAla
   2 H2O + Histidyl-Glutaminyl-Alanine => alanine + glutamine + histidine  (cytosol) Closed in the default model.

89. Metabolism (Formation/Degradation) of HisGlu
   H2O + Histidyl-Glutamate => glutamate + histidine  (cytosol) Closed in the default model.

90. Metabolism (Formation/Degradation) of HisGluGln
   2 H2O + Histidyl-Glutamyl-Glutamine => glutamate + glutamine + histidine  (cytosol) Closed in the default model.

91. Metabolism (Formation/Degradation) of HisGlyLys
   2 H2O + Histidyl-Lysyl-Lysine => glycine + histidine + lysine  (cytosol) Closed in the default model.

92. Metabolism (Formation/Degradation) of HisHisLys
   2 H2O + Histidyl-Histidyl-Lysine => 2 histidine + lysine  (cytosol) Closed in the default model.

93. Metabolism (Formation/Degradation) of HisLysAla
   2 H2O + Histidyl-Lysyl-Alanine => alanine + histidine + lysine  (cytosol) Closed in the default model.

94. Metabolism (Formation/Degradation) of HisLysGlu
   2 H2O + Histidyl-Lysyl-Glutamate => glutamate + histidine + lysine  (cytosol) Closed in the default model.

95. Metabolism (Formation/Degradation) of HisLysIle
   2 H2O + Histidyl-Lysyl-Isoleucine => histidine + isoleucine + lysine  (cytosol) Closed in the default model.

96. Metabolism (Formation/Degradation) of HisLysThr
   2 H2O + Histidyl-Lysyl-Threonine => histidine + lysine + threonine  (cytosol) Closed in the default model.

97. Metabolism (Formation/Degradation) of HisLysVal
   2 H2O + Histidyl-Lysyl-Valine => histidine + lysine + valine  (cytosol) Closed in the default model.

98. Metabolism (Formation/Degradation) of HisMet
   H2O + Histidyl-Methionine => histidine + methionine  (cytosol) Closed in the default model.

99. Metabolism (Formation/Degradation) of HisMetGln
   2 H2O + Histidyl-Methionyl-Glutamine => glutamine + histidine + methionine  (cytosol) Closed in the default model.

100. Metabolism (Formation/Degradation) of HisPheArg
   2 H2O + Histidyl-Phenylalanyl-Arginine => arginine + histidine + phenylalanine  (cytosol) Closed in the default model.

101. Metabolism (Formation/Degradation) of HisProLys
   2 H2O + Histidyl-Prolyl-Lysine => histidine + lysine + proline  (cytosol) Closed in the default model.

102. Metabolism (Formation/Degradation) of HisTrpHis
   2 H2O + Histidyl-Tryptophanyl-Histidine => 2 histidine + tryptophan  (cytosol) Closed in the default model.

103. Metabolism (Formation/Degradation) of IleArgIle
   2 H2O + Isoleucyl-Arginyl-Isoleucine => arginine + 2 isoleucine  (cytosol) Closed in the default model.

104. Metabolism (Formation/Degradation) of IleAsnHis
   2 H2O + Isoleucyl-Asparaginyl-Histidine => asparagine + histidine + isoleucine  (cytosol) Closed in the default model.

105. Metabolism (Formation/Degradation) of IleAsp
   H2O + Isolecyl-Aspartate => aspartate + isoleucine  (cytosol) Closed in the default model.

106. Metabolism (Formation/Degradation) of IleGlnGlu
   2 H2O + Isolecyl-Glutaminyl-Glutamate => glutamate + glutamine + isoleucine  (cytosol) Closed in the default model.

107. Metabolism (Formation/Degradation) of IleGlyArg
   2 H2O + Isolecyl-Glycyl-Arginine => arginine + glycine + isoleucine  (cytosol) Closed in the default model.

108. Metabolism (Formation/Degradation) of IleProLys
   2 H2O + Isolecyl-Prolyl-Lysine => isoleucine + lysine + proline  (cytosol) Closed in the default model.

109. Metabolism (Formation/Degradation) of IleSerArg
   2 H2O + Isolecyl-Seryl-Arginine => arginine + isoleucine + serine  (cytosol) Closed in the default model.

110. Metabolism (Formation/Degradation) of IleTrptyr
   2 H2O + Isolecyl-Tryptophanyl-Tyrosine => isoleucine + tryptophan + tyrosine  (cytosol) Closed in the default model.

111. Metabolism (Formation/Degradation) of LeuAlaArg
   2 H2O + Leucyl-Alanyl-Arginine => alanine + arginine + leucine  (cytosol) Closed in the default model.

112. Metabolism (Formation/Degradation) of LeuAsnAsp
   2 H2O + Leucyl-Asparaginyl-Aspartate => asparagine + aspartate + leucine  (cytosol) Closed in the default model.

113. Metabolism (Formation/Degradation) of LeuAspLys
   2 H2O + Leucyl-Aspartyl-Lysine => aspartate + leucine + lysine  (cytosol) Closed in the default model.

114. Metabolism (Formation/Degradation) of LeuLeuTrp
   2 H2O + Leucyl-Leucyl-Tryptophan => 2 leucine + tryptophan  (cytosol) Closed in the default model.

115. Metabolism (Formation/Degradation) of LeuPro
   H2O + Leucyl-Proline => leucine + proline  (cytosol) Closed in the default model.

116. Metabolism (Formation/Degradation) of LeuProArg
   2 H2O + Leucyl-Prolyl-Arginine => arginine + leucine + proline  (cytosol) Closed in the default model.

117. Metabolism (Formation/Degradation) of LeuSerTrp
   2 H2O + Leucyl-Seryl-Tryptophan => leucine + serine + tryptophan  (cytosol) Closed in the default model.

118. Metabolism (Formation/Degradation) of LeuTrp
   H2O + Leucyl-Tryptophan => leucine + tryptophan  (cytosol) Closed in the default model.

119. Metabolism (Formation/Degradation) of LeuTrpArg
   2 H2O + Leucyl-Tryptophanyl-Arginine => arginine + leucine + tryptophan  (cytosol) Closed in the default model.

120. Metabolism (Formation/Degradation) of Leutyrtyr
   2 H2O + Leucyl-Tyrosyl-Tyrosine => leucine + 2 tyrosine  (cytosol) Closed in the default model.

121. Metabolism (Formation/Degradation) of LeuVal
   H2O + Leucyl-Valine => leucine + valine  (cytosol) Closed in the default model.

122. Metabolism (Formation/Degradation) of LysArgLeu
   H+ + 2 H2O + Lysyl-Arginyl-Leucine => arginine + leucine + lysine  (cytosol) Closed in the default model.

123. Metabolism (Formation/Degradation) of LysCysHis
   2 H2O + Lysyl-Cysteinyl-Histidine => cysteine + histidine + lysine  (cytosol) Closed in the default model.